One subsystem of iMM1415 (ImNotaGit/MTA), a genome-scale metabolic model of Mus musculus: 37 reactions and 9 genes.

1. Fatty acid  CoA ligase  tetradecanoate
   ATP C10H12N5O13P3 + CoA + Tetradecanoate (n-C14:0) => AMP C10H12N5O7P + Diphosphate + Tetradecanoyl-CoA (n-C14:0CoA)  (cytosol)
   Genes: Acsl3

2. Fatty-acid--CoA ligase
   ATP C10H12N5O13P3 + CoA + Pentadecanoate C150 C15H29O2 <=> AMP C10H12N5O7P + Diphosphate + Pentadecanoyl Coenzyme A  (cytosol)
   Genes: Vmn2r37 or Acsl4 or Acsl1 or Acsl3 or Acsl3 or Vmn2r37

3. Fatty acid  CoA ligase  hexadecanoate, EC 6.2.1.3
   ATP C10H12N5O13P3 + CoA + Hexadecanoate (n-C16:0) => AMP C10H12N5O7P + Palmitoyl-CoA (n-C16:0CoA) + Diphosphate  (cytosol)
   Genes: Acsl3 or Vmn2r37 or Acsl5 or Vmn2r37 or Acsl1 or Acsl3

4. Fatty acid  CoA ligase  hexadecenoate
   ATP C10H12N5O13P3 + CoA + Hexadecenoate (n-C16:1) <=> AMP C10H12N5O7P + Hexadecenoyl-CoA (n-C16:1CoA) + Diphosphate  (cytosol)
   Genes: Acsl1

5. Fatty-acid--CoA ligase
   ATP C10H12N5O13P3 + CoA + Heptadecanoate C170 C17H33O2 <=> AMP C10H12N5O7P + Heptadecanoyl coa + Diphosphate  (cytosol)
   Genes: Vmn2r37 or Acsl4 or Acsl1 or Acsl3 or Acsl3 or Vmn2r37

6. Fatty acid  CoA ligase  octadecanoate, EC 6.2.1.3
   ATP C10H12N5O13P3 + CoA + Octadecanoate (n-C18:0) => AMP C10H12N5O7P + Diphosphate + Stearoyl-CoA (n-C18:0CoA)  (cytosol)
   Genes: Vmn2r37 or Acsl3 or Acsl5 or Acsl3 or Acsl1 or Vmn2r37

7. Fatty-acid--CoA ligase
   ATP C10H12N5O13P3 + CoA + Vaccenic acid <=> AMP C10H12N5O7P + Diphosphate + Vaccenyl coenzyme A  (cytosol)
   Genes: Acsl1

8. Fatty-acid--CoA ligase
   ATP C10H12N5O13P3 + CoA + Elaidic acid <=> AMP C10H12N5O7P + Trans-Octadec-2-enoyl-CoA + Diphosphate  (cytosol)
   Genes: Acsl1

9. Fatty acid  CoA ligase  octadecenoate
   ATP C10H12N5O13P3 + CoA + Octadecenoate (n-C18:1) => AMP C10H12N5O7P + Octadecenoyl-CoA (n-C18:1CoA) + Diphosphate  (cytosol)
   Genes: Acsl1 or Acsl3 or Acsl3

10. Linoleic acid:CoA ligase (AMP-forming), EC 6.2.1.3
   ATP C10H12N5O13P3 + CoA + Linoleic acid (all cis C18:2) n-6 <=> AMP C10H12N5O7P + Linoleic coenzyme A + Diphosphate  (cytosol)
   Genes: Acsl1

11. Fatty-acid--CoA ligase
   ATP C10H12N5O13P3 + CoA + Linoelaidic acid (all trans C18:2) <=> AMP C10H12N5O7P + Linoelaidyl coenzyme A + Diphosphate  (cytosol)
   Genes: Acsl1

12. Gamma-Linolenic acid:CoA ligase (AMP-forming)
   ATP C10H12N5O13P3 + CoA + Gamma-linolenic acid <=> AMP C10H12N5O7P + Gamma-linolenoyl-CoA + Diphosphate  (cytosol)
   Genes: Acsl1

13. Alpha-Linolenic acid:CoA ligase (AMP-forming), EC 6.2.1.3
   ATP C10H12N5O13P3 + CoA + Alpha-Linolenic acid, C18:3, n-3 <=> AMP C10H12N5O7P + Alpha-Linolenoyl-CoA + Diphosphate  (cytosol)
   Genes: Acsl1

14. Fatty-acid--CoA ligase
   ATP C10H12N5O13P3 + CoA + Stearidonic acid C18:4, n-3 <=> AMP C10H12N5O7P + Diphosphate + Stearidonyl coenzyme A  (cytosol)
   Genes: Acsl1

15. Fatty-acid--CoA ligase
   ATP C10H12N5O13P3 + CoA + Pristanic acid => AMP C10H12N5O7P + Diphosphate + Pristanoyl-CoA; 2,6,10,14-tetramethylpentadecanoyl-CoA  (cytosol)
   Genes: Slc27a2

16. Fatty-acid--CoA ligase
   Arachidic acid + ATP C10H12N5O13P3 + CoA <=> AMP C10H12N5O7P + Arachidyl coenzyme A + Diphosphate  (cytosol)
   Genes: Acsl1

17. Fatty-acid--CoA ligase
   ATP C10H12N5O13P3 + CoA + Dihomo-gamma-linolenic acid (n-6) <=> AMP C10H12N5O7P + Dihomo-gamma-linolenyl coenzyme A + Diphosphate  (cytosol)
   Genes: Acsl1

18. Fatty-acid--CoA ligase, EC 6.2.1.15
   Arachidonic acid + ATP C10H12N5O13P3 + CoA <=> AMP C10H12N5O7P + C20:4-CoA + Diphosphate  (cytosol)
   Genes: Acsl1

19. Fatty-acid--CoA ligase
   ATP C10H12N5O13P3 + CoA + Eicosatetranoic acid <=> AMP C10H12N5O7P + Eicosatetranoyl coenzyme A + Diphosphate  (cytosol)
   Genes: Acsl1

20. Fatty-acid--CoA ligase, EC 6.2.1.15
   Arachidonic acid + ATP C10H12N5O13P3 + CoA => AMP C10H12N5O7P + C20:4-CoA + Diphosphate  (cytosol)
   Genes: Vmn2r37 or Acsl3 or Acsl3 or Acsl1 or Vmn2r37 or Acsl4 or Acsl4

21. Fatty-acid--CoA ligase
   ATP C10H12N5O13P3 + CoA + Timnodonic acid C20:5, n-3 <=> AMP C10H12N5O7P + Diphosphate + Timnodonyl coenzyme A  (cytosol)
   Genes: Acsl1

22. Fatty-acid--CoA ligase, EC 6.2.1.24
   ATP C10H12N5O13P3 + CoA + Phytanic acid <=> AMP C10H12N5O7P + Phytanoyl-CoA(4-) + Diphosphate  (cytosol)
   Genes: Slc27a2

23. Fatty-acid--CoA ligase
   Adrenic acid + ATP C10H12N5O13P3 + CoA <=> Adrenyl coenzyme A + AMP C10H12N5O7P + Diphosphate  (cytosol)
   Genes: Acsl1

24. Fatty-acid--CoA ligase
   ATP C10H12N5O13P3 + CoA + Docosa-4,7,10,13,16-pentaenoic acid (n-6) <=> AMP C10H12N5O7P + Docosa-4,7,10,13,16-pentaenoyl coenzyme A + Diphosphate  (cytosol)
   Genes: Acsl1

25. Fatty-acid--CoA ligase
   ATP C10H12N5O13P3 + Clupanodonic acid + CoA <=> AMP C10H12N5O7P + Clupanodonyl CoA + Diphosphate  (cytosol)
   Genes: Acsl1

26. Fatty-acid--CoA ligase
   ATP C10H12N5O13P3 + CoA + Cervonic acid, C22:6 n-3 <=> AMP C10H12N5O7P + Cervonyl coenzyme A + Diphosphate  (cytosol)
   Genes: Acsl1

27. Fatty-acid--CoA ligase
   ATP C10H12N5O13P3 + CoA + Cervonic acid, C22:6 n-3 => AMP C10H12N5O7P + Cervonyl coenzyme A + Diphosphate  (cytosol)

28. Fatty-acid--CoA ligase
   ATP C10H12N5O13P3 + CoA + Lignoceric acid <=> AMP C10H12N5O7P + Lignocericyl coenzyme A + Diphosphate  (cytosol)
   Genes: Acsl1

29. Fatty-acid--CoA ligase
   ATP C10H12N5O13P3 + CoA + Nervonic acid <=> AMP C10H12N5O7P + Nervonyl coenzyme A + Diphosphate  (cytosol)
   Genes: Acsl1

30. Fatty-acid--CoA ligase
   ATP C10H12N5O13P3 + CoA + Tetracosatetraenoic acid n-6 <=> AMP C10H12N5O7P + Diphosphate + Tetracosatetraenoyl coenzyme A  (cytosol)
   Genes: Acsl1

31. Fatty-acid--CoA ligase
   ATP C10H12N5O13P3 + CoA + Tetracosapentaenoic acid, n-6 <=> AMP C10H12N5O7P + Diphosphate + Tetracosapentaenoyl coenzyme A, n-6  (cytosol)
   Genes: Acsl1

32. Fatty-acid--CoA ligase
   ATP C10H12N5O13P3 + CoA + Tetracosapentaenoic acid, n-3 <=> AMP C10H12N5O7P + Diphosphate + Tetracosapentaenoyl coenzyme A, n-3  (cytosol)
   Genes: Acsl1

33. Fatty-acid--CoA ligase
   ATP C10H12N5O13P3 + CoA + Tetracosahexaenoic acid, n-3 <=> AMP C10H12N5O7P + Diphosphate + Tetracosahexaenoyl coenzyme A  (cytosol)
   Genes: Acsl1

34. Fatty-acid--CoA ligase (n-C26:0)
   ATP C10H12N5O13P3 + CoA + Hexacosanoate n C260 C26H51O2 <=> AMP C10H12N5O7P + Hexacosanoyl CoA n C260CoA C47H82N7O17P3S + Diphosphate  (cytosol)
   Genes: Acsl1

35. Fatty-acid--CoA ligase (butanoate), mitochondrial, EC 6.2.1.2
   ATP C10H12N5O13P3 + Butyrate (n-C4:0) + CoA => AMP C10H12N5O7P + Butanoyl-CoA + Diphosphate  (mitochondrion)
   Genes: Acsm1

36. Fatty-acid--CoA ligase (octanoate), EC 6.2.1.3
   ATP C10H12N5O13P3 + CoA + Octanoate (n-C8:0) => AMP C10H12N5O7P + Octanoyl-CoA (n-C8:0CoA) + Diphosphate  (cytosol)
   Genes: Acsl3 or Acsl3

37. Beta oxidation  fatty acid
   4 CoA + 3 FAD + 4 H2O + Trans-Hexadec-2-enoyl-CoA + 4 NAD+ => 4 Acetyl-CoA + 3 FADH2 + 4 H+ + 4 NADH + Octanoyl-CoA (n-C8:0CoA)  (mitochondrion)
   Genes: Acadm or Acads

Subsystem: Fatty acid activation